A KEGG organism pathway
Organism: Pocillopora damicornis (lace coral) (Eukaryotes > Animals > other Eumetazoa > Cnidarians) (part 7 of 10)
Derived from the reference map by orthology, which does not show that the pathway is active here.

## Further reactions
Xanthosine <=> Xanthine. Xanthosine + Orthophosphate <=> Xanthine + alpha-D-Ribose 1-phosphate (R02297, EC 2.4.2.1). Catalysed by purine-nucleoside phosphorylase: 113667076.
1,7-Dimethylxanthine <=> 1,7-Dimethyluric acid. 1,7-Dimethylxanthine + Oxygen + H2O <=> 1,7-Dimethyluric acid + Hydrogen peroxide (R07977, EC 1.17.3.2). Catalysed by xanthine dehydrogenase/oxidase: 113664414, 113669307, 113684296.
dGTP <=> dGMP. dGTP + H2O <=> dGMP + Diphosphate (R01855, EC 3.6.1.-). Catalysed by XTP/dITP diphosphohydrolase: 113683582.
Deoxyguanosine <=> dGMP. dGMP + H2O <=> Deoxyguanosine + Orthophosphate (R01968, EC 3.1.3.5, 3.1.3.89). Catalysed by 5'-nucleotidase: 113674298, 113680260; 5'-deoxynucleotidase: 113686708; 5'-nucleotidase: 113678881.
Deoxyguanosine <=> Guanine. Deoxyguanosine + Orthophosphate <=> Guanine + 2-Deoxy-D-ribose 1-phosphate (R01969, EC 2.4.2.1). Catalysed by purine-nucleoside phosphorylase: 113667076.
Dihydrofolate <=> Folate. Dihydrofolate + NAD+ <=> Folate + NADH + H+ (R02235, EC 1.5.1.3). Catalysed by dihydrofolate reductase: 113679200, 113679208.
Folate <=> Tetrahydrofolate. Tetrahydrofolate + 2 NAD+ <=> Folate + 2 NADH + 2 H+ (R00937, EC 1.5.1.3). Catalysed by dihydrofolate reductase: 113679200, 113679208.
Tetrahydrofolate <=> 10-Formyltetrahydrofolate. 10-Formyltetrahydrofolate + NADP+ + H2O <=> Tetrahydrofolate + CO2 + NADPH + H+ (R00941, EC 1.5.1.6). Catalysed by formyltetrahydrofolate dehydrogenase: 113677236.
5,10-Methylenetetrahydrofolate <=> 5-Methyltetrahydrofolate. 5-Methyltetrahydrofolate + NADP+ <=> 5,10-Methylenetetrahydrofolate + NADPH + H+ (R01224, EC 1.5.1.53). Catalysed by methylenetetrahydrofolate reductase (NADPH): 113668139, 113679154.
Tetrahydrofolate <=> Folinic acid. Folinic acid + L-Glutamate <=> Tetrahydrofolate + N-Formyl-L-glutamate (R03189, EC 2.1.2.5). Catalysed by glutamate formiminotransferase / formiminotetrahydrofolate cyclodeaminase: 113676526.
Folinic acid <=> 5,10-Methenyltetrahydrofolate. ATP + Folinic acid + H+ <=> ADP + Orthophosphate + 5,10-Methenyltetrahydrofolate (R02301, EC 6.3.3.2). Catalysed by 5-formyltetrahydrofolate cyclo-ligase: 113685689.
5,10-Methenyltetrahydrofolate <=> 5-Formiminotetrahydrofolate. 5-Formiminotetrahydrofolate + H+ <=> 5,10-Methenyltetrahydrofolate + Ammonia (R02302, EC 4.3.1.4). Catalysed by glutamate formiminotransferase / formiminotetrahydrofolate cyclodeaminase: 113676526.
Tetrahydrofolate <=> 10-Formyltetrahydrofolate. L-Methionyl-tRNA + 10-Formyltetrahydrofolate <=> Tetrahydrofolate + N-Formylmethionyl-tRNA (R03940, EC 2.1.2.9). Catalysed by methionyl-tRNA formyltransferase: 113685064.
Tetrahydrofolate <=> 5,10-Methenyltetrahydrofolate. 5'-Phosphoribosylglycinamide + 5,10-Methenyltetrahydrofolate + H2O <=> 5'-Phosphoribosyl-N-formylglycinamide + Tetrahydrofolate (R04326, EC 2.1.2.2). Catalysed by phosphoribosylamine--glycine ligase / phosphoribosylglycinamide formyltransferase / phosphoribosylformylglycinamidine cyclo-ligase: 113666788.
Folate <=> Tetrahydrofolate. Tetrahydrofolate + 2 NADP+ <=> Folate + 2 NADPH + 2 H+ (R00940, EC 1.5.1.3). Catalysed by dihydrofolate reductase: 113679200, 113679208.
Dihydrofolate <=> Folate. Dihydrofolate + NADP+ <=> Folate + NADPH + H+ (R02236, EC 1.5.1.3). Catalysed by dihydrofolate reductase: 113679200, 113679208.
Methanethiol <=> Hydrogen sulfide. Methanethiol + Oxygen + H2O <=> Hydrogen sulfide + Formaldehyde + Hydrogen peroxide (R01851, EC 1.8.3.4). Catalysed by methanethiol oxidase: 113668299, 113674610.
Thiosulfate <=> Sulfite. Thiosulfate + Cyanide ion <=> Sulfite + Thiocyanate (R01931, EC 2.8.1.1). Catalysed by thiosulfate/3-mercaptopyruvate sulfurtransferase: 113665175, 113669486, 113680781.
ADP <=> AMP. ADP + H2O <=> AMP + Orthophosphate (R00122, EC 3.6.1.5). Catalysed by apyrase: 113665383, 113667559, 113671186, 113686998.
AMP <=> Adenosine. ATP + Adenosine <=> ADP + AMP (R00185, EC 2.7.1.20). Catalysed by adenosine kinase: 113672971.
Adenosine <=> Adenine. Adenosine + Orthophosphate <=> Adenine + alpha-D-Ribose 1-phosphate (R01561, EC 2.4.2.1). Catalysed by purine-nucleoside phosphorylase: 113667076; purine-nucleoside/S-methyl-5'-thioadenosine phosphorylase / adenosine deaminase: 113681546.
AMP <=> Adenine. AMP + Diphosphate <=> Adenine + 5-Phospho-alpha-D-ribose 1-diphosphate (R00190, EC 2.4.2.7). Catalysed by adenine phosphoribosyltransferase: 113668868.
P1,P4-Bis(5'-adenosyl)tetraphosphate <=> ATP. P1,P4-Bis(5'-adenosyl)tetraphosphate + H2O <=> ATP + AMP (R00184, EC 3.6.1.17). Catalysed by bis(5'-nucleosidyl)-tetraphosphatase: 113672949.
ATP <=> AMP. ATP + H2O <=> AMP + Diphosphate (R00087, EC 3.6.1.9). Catalysed by ectonucleotide pyrophosphatase/phosphodiesterase family member 1/3: 113665029.
ATP <=> 3',5'-Cyclic AMP. ATP <=> 3',5'-Cyclic AMP + Diphosphate (R00089, EC 4.6.1.1). Catalysed by adenylate cyclase 5: 113666552; adenylate cyclase 9: 113676812; adenylate cyclase 10: 113672880.
3',5'-Cyclic AMP <=> AMP. 3',5'-Cyclic AMP + H2O <=> AMP (R00191, EC 3.1.4.17, 3.1.4.53). Catalysed by cAMP-specific phosphodiesterase 4: 113670430; dual 3',5'-cyclic-AMP and -GMP phosphodiesterase 11: 113672442, 113683741; calcium/calmodulin-dependent 3',5'-cyclic nucleotide phosphodiesterase: 113678070; cGMP-dependent 3',5'-cyclic phosphodiesterase: 113664716; high affinity cAMP-specific and IBMX-insensitive 3',5'-cyclic phosphodiesterase 8: 113683409; cAMP and cAMP-inhibited cGMP 3',5'-cyclic phosphodiesterase 10: 113668573, 113669181; cGMP-inhibited 3',5'-cyclic phosphodiesterase A: 113674750.
dATP <=> dADP. dATP + Pyruvate <=> dADP + Phosphoenolpyruvate (R01138, EC 2.7.1.40). Catalysed by pyruvate kinase: 113679853.
dADP <=> dAMP. ATP + dAMP <=> ADP + dADP (R01547, EC 2.7.4.3). Catalysed by adenylate kinase: 113670578, 113671683, 113677160, 113679522; adenylate kinase: 113682322; adenylate/nucleoside-diphosphate kinase: 113665693.
dAMP <=> Deoxyadenosine. dAMP + H2O <=> Deoxyadenosine + Orthophosphate (R02088, EC 3.1.3.5, 3.1.3.89). Catalysed by 5'-nucleotidase: 113674298, 113680260; 5'-deoxynucleotidase: 113686708; 5'-nucleotidase: 113678881.
Deoxyadenosine <=> Deoxyinosine. Deoxyadenosine + H2O <=> Deoxyinosine + Ammonia (R02556, EC 3.5.4.4). Catalysed by adenosine deaminase: 113664949.
Deoxyadenosine <=> Adenine. Deoxyadenosine + Orthophosphate <=> Adenine + 2-Deoxy-D-ribose 1-phosphate (R02557, EC 2.4.2.1). Catalysed by purine-nucleoside phosphorylase: 113667076.
Sulfite <=> Sulfate. Sulfite + Oxygen + H2O <=> Sulfate + Hydrogen peroxide (R00533, EC 1.8.3.1). Catalysed by sulfite oxidase: 113681197.
Hydrogen sulfide <=> S-Sulfanylglutathione. Hydrogen sulfide + Glutathione + Quinone <=> S-Sulfanylglutathione + Hydroquinone (R11929, EC 1.8.5.8). Catalysed by eukaryotic sulfide quinone oxidoreductase: 113670775.
S-Sulfanylglutathione <=> Sulfite. S-Sulfanylglutathione + Oxygen + H2O <=> Glutathione + Sulfite (R08678, EC 1.13.11.18). Catalysed by sulfur dioxygenase: 113668438.
Cob(I)yrinate a,c diamide <=> Adenosyl cobyrinate a,c diamide. Cob(I)yrinate a,c diamide + ATP <=> Adenosyl cobyrinate a,c diamide + Triphosphate (R05220, EC 2.5.1.17). Catalysed by cob(I)alamin adenosyltransferase: 113679535.
1-(5'-Phosphoribosyl)-5-amino-4-imidazolecarboxamide <=> 5-Amino-4-imidazolecarboxyamide. 1-(5'-Phosphoribosyl)-5-amino-4-imidazolecarboxamide + Diphosphate <=> 5-Amino-4-imidazolecarboxyamide + 5-Phospho-alpha-D-ribose 1-diphosphate (R04378, EC 2.4.2.7). Catalysed by adenine phosphoribosyltransferase: 113668868.
Hypoxanthine <=> Deoxyinosine. Deoxyinosine + Orthophosphate <=> Hypoxanthine + 2-Deoxy-D-ribose 1-phosphate (R02748, EC 2.4.2.1). Catalysed by purine-nucleoside phosphorylase: 113667076.
IMP <=> Hypoxanthine. IMP + Diphosphate <=> Hypoxanthine + 5-Phospho-alpha-D-ribose 1-diphosphate (R01132, EC 2.4.2.8). Catalysed by hypoxanthine phosphoribosyltransferase: 113679706.
IMP <=> GMP. IMP + Ammonia + NADP+ <=> GMP + NADPH + H+ (R01134, EC 1.7.1.7). Catalysed by GMP reductase: 113665833.
Dimethylallyl diphosphate <=> tRNA containing 6-isopentenyladenosine. Dimethylallyl diphosphate + tRNA adenine <=> Diphosphate + tRNA containing 6-isopentenyladenosine (R01122, EC 2.5.1.75). Catalysed by tRNA dimethylallyltransferase: 113667829.
3-Methyl-2-oxobutanoic acid <=> [Dihydrolipoyllysine-residue (2-methylpropanoyl)transferase] S-(2-methylpropanoyl)dihydrolipoyllysine. 3-Methyl-2-oxobutanoic acid + Enzyme N6-(lipoyl)lysine <=> [Dihydrolipoyllysine-residue (2-methylpropanoyl)transferase] S-(2-methylpropanoyl)dihydrolipoyllysine + CO2 (R01701, EC 1.2.4.4). Catalysed by 2-oxoisovalerate dehydrogenase E1 component subunit alpha: 113676686; 2-oxoisovalerate dehydrogenase E1 component subunit beta: 113665641.
2-Oxobutanoate <=> 2-(alpha-Hydroxypropyl)thiamine diphosphate. 2-Oxobutanoate + Thiamin diphosphate <=> 2-(alpha-Hydroxypropyl)thiamine diphosphate + CO2 (R10996, EC 1.2.4.4). Catalysed by 2-oxoisovalerate dehydrogenase E1 component subunit alpha: 113676686; 2-oxoisovalerate dehydrogenase E1 component subunit beta: 113665641.
2-(alpha-Hydroxypropyl)thiamine diphosphate <=> Enzyme N6-(S-propyldihydrolipoyl)lysine. 2-(alpha-Hydroxypropyl)thiamine diphosphate + Enzyme N6-(lipoyl)lysine <=> Enzyme N6-(S-propyldihydrolipoyl)lysine + Thiamin diphosphate (R10997, EC 1.2.4.4). Catalysed by 2-oxoisovalerate dehydrogenase E1 component subunit alpha: 113676686; 2-oxoisovalerate dehydrogenase E1 component subunit beta: 113665641.
(S)-3-Methyl-2-oxopentanoic acid <=> [Dihydrolipoyllysine-residue (2-methylpropanoyl)transferase] S-(2-methylbutanoyl)dihydrolipoyllysine. (S)-3-Methyl-2-oxopentanoic acid + Enzyme N6-(lipoyl)lysine <=> [Dihydrolipoyllysine-residue (2-methylpropanoyl)transferase] S-(2-methylbutanoyl)dihydrolipoyllysine + CO2 (R04225, EC 1.2.4.4). Catalysed by 2-oxoisovalerate dehydrogenase E1 component subunit alpha: 113676686; 2-oxoisovalerate dehydrogenase E1 component subunit beta: 113665641.
(S)-2-Methylbutanoyl-CoA <=> [Dihydrolipoyllysine-residue (2-methylpropanoyl)transferase] S-(2-methylbutanoyl)dihydrolipoyllysine. (S)-2-Methylbutanoyl-CoA + Enzyme N6-(dihydrolipoyl)lysine <=> CoA + [Dihydrolipoyllysine-residue (2-methylpropanoyl)transferase] S-(2-methylbutanoyl)dihydrolipoyllysine (R03174, EC 2.3.1.168). Catalysed by 2-oxoisovalerate dehydrogenase E2 component (dihydrolipoyl transacylase): 113669501.
alpha-D-Glucose <=> D-Fructose (R00878, EC 5.3.1.5). Catalysed by xylose isomerase: 113676701.
D-Fructose <=> D-Fructose 6-phosphate. ATP + D-Fructose <=> ADP + D-Fructose 6-phosphate (R00760, EC 2.7.1.1, 2.7.1.4). Catalysed by hexokinase: 113669985, 113682922; fructokinase: 113678613.
D-Fructose <=> D-Fructose 1-phosphate. ATP + D-Fructose <=> ADP + D-Fructose 1-phosphate (R00866, EC 2.7.1.3). Catalysed by ketohexokinase: 113679033.
D-Fructose 1-phosphate <=> Glycerone phosphate. D-Fructose 1-phosphate <=> Glycerone phosphate + D-Glyceraldehyde (R02568, EC 4.1.2.13). Catalysed by fructose-bisphosphate aldolase, class I: 113685665.
alpha-D-Glucose <=> beta-D-Glucose (R01602, EC 5.1.3.3). Catalysed by aldose 1-epimerase: 113672073.
beta-D-Glucose <=> beta-D-Glucose 6-phosphate. ATP + beta-D-Glucose <=> ADP + beta-D-Glucose 6-phosphate (R01600, EC 2.7.1.1). Catalysed by hexokinase: 113669985, 113682922.
beta-D-Glucose <=> beta-D-Glucose 6-phosphate. beta-D-Glucose + ADP <=> beta-D-Glucose 6-phosphate + AMP (R09086, EC 2.7.1.147). Catalysed by ADP-dependent glucokinase: 113682128, 113682129.
alpha-D-Glucose <=> Dextrin. Dextrin + H2O <=> D-Glucose + Dextrin (R01791, EC 3.2.1.3). Catalysed by maltase-glucoamylase: 113670736.
alpha-D-Glucose 6-phosphate <=> alpha-D-Glucose. alpha-D-Glucose 6-phosphate + H2O <=> alpha-D-Glucose + Orthophosphate (R01788, EC 3.1.3.9). Catalysed by glucose-6-phosphatase: 113667184.
(Man)1 (Ser/Thr)1 <=> (GlcNAc)1 (Man)1 (Ser/Thr)1. UDP-N-acetyl-D-glucosamine + G13027 <=> UDP + G13026 (R07619, EC 2.4.1.-). Catalysed by beta-1,2-N-acetylglucosaminyltransferase: 113666756, 113666764, 113666775, 113666791, 113678636.
CTP <=> CMP. CTP + H2O <=> CMP + Diphosphate (R00515, EC 3.6.1.9). Catalysed by ectonucleotide pyrophosphatase/phosphodiesterase family member 1/3: 113665029.
CMP <=> Cytidine. CMP + H2O <=> Cytidine + Orthophosphate (R00511, EC 3.1.3.5, 3.1.3.91). Catalysed by 5'-nucleotidase: 113674298, 113680260; 5'-nucleotidase: 113678881; 7-methylguanosine nucleotidase: 113677344.
Malonate <=> Malonyl-CoA. ATP + Malonate + CoA <=> AMP + Diphosphate + Malonyl-CoA (R12300, EC 6.2.1.76, 6.2.1.-). Catalysed by malonyl-CoA/methylmalonyl-CoA synthetase: 113673905.
Uracil <=> Pseudouridine 5'-phosphate. Uracil + D-Ribose 5-phosphate <=> Pseudouridine 5'-phosphate + H2O (R01055, EC 4.2.1.70). Catalysed by pseudouridylate synthase / pseudouridine kinase: 113679475.
CMP <=> Cytidine. ATP + Cytidine <=> ADP + CMP (R00513, EC 2.7.1.48). Catalysed by uridine kinase: 113684578, 113686692.
CMP <=> Cytidine. UTP + Cytidine <=> UDP + CMP (R00516). Catalysed by uridine kinase: 113684578, 113686692.
CMP <=> Cytidine. GTP + Cytidine <=> GDP + CMP (R00517, EC 2.7.1.48). Catalysed by uridine kinase: 113684578, 113686692.
CMP <=> Cytidine. dATP + Cytidine <=> dADP + CMP (R01548). Catalysed by uridine kinase: 113684578, 113686692.
CMP <=> Cytidine. dGTP + Cytidine <=> dGDP + CMP (R02091). Catalysed by uridine kinase: 113684578, 113686692.
CMP <=> Cytidine. dCTP + Cytidine <=> dCDP + CMP (R02371). Catalysed by uridine kinase: 113684578, 113686692.
CMP <=> Cytidine. dUTP + Cytidine <=> dUDP + CMP (R02372). Catalysed by uridine kinase: 113684578, 113686692.
CTP <=> CDP. CTP + H2O <=> CDP + Orthophosphate (R00569, EC 3.6.1.5). Catalysed by apyrase: 113665383, 113667559, 113671186, 113686998.
CDP <=> CMP. ATP + CMP <=> ADP + CDP (R00512, EC 2.7.4.14). Catalysed by UMP-CMP kinase: 113676867.
CDP <=> CMP. CDP + H2O <=> CMP + Orthophosphate (R00514, EC 3.6.1.5). Catalysed by apyrase: 113665383, 113667559, 113671186, 113686998.
dCTP <=> dCMP. dCTP + H2O <=> dCMP + Diphosphate (R01668, EC 3.6.1.12). Catalysed by dCTP diphosphatase: 113686406.
UTP <=> UDP. UTP + H2O <=> UDP + Orthophosphate (R00159, EC 3.6.1.5). Catalysed by apyrase: 113665383, 113667559, 113671186, 113686998.
dUDP <=> dUMP. ATP + dUMP <=> ADP + dUDP (R02098, EC 2.7.4.9). Catalysed by dTMP kinase: 113676296.
dUMP <=> dCMP. dCMP + H2O <=> dUMP + Ammonia (R01663, EC 3.5.4.12). Catalysed by dCMP deaminase: 113681108, 113681767.
D-Proline <=> 1-Pyrroline-2-carboxylate. D-Proline + Oxygen <=> 1-Pyrroline-2-carboxylate + Hydrogen peroxide (R02894, EC 1.4.3.3). Catalysed by D-amino-acid oxidase: 113674980, 113684265, 113686080.
(S)-2,3,4,5-Tetrahydropyridine-2-carboxylate <=> L-Pipecolate. L-Pipecolate + Oxygen <=> (S)-2,3,4,5-Tetrahydropyridine-2-carboxylate + Hydrogen peroxide (R02204, EC 1.5.3.7). Catalysed by sarcosine oxidase / L-pipecolate oxidase: 113684472.
L-Serine <=> D-Serine (R00589, EC 5.1.1.18). Catalysed by serine racemase: 113667992.
D-Serine <=> Pyruvate. D-Serine <=> Pyruvate + Ammonia (R00221, EC 4.3.1.18). Catalysed by D-serine ammonia-lyase: 113668858.
L-Serine <=> Dehydroalanine. L-Serine <=> Dehydroalanine + H2O (R00590, EC 4.3.1.17). Catalysed by L-serine/L-threonine ammonia-lyase: 113686114.
L-Serine <=> L-Cysteine. L-Serine + Hydrogen sulfide <=> L-Cysteine + H2O (R00891, EC 4.2.1.22). Catalysed by cystathionine beta-synthase: 113672393.
L-Serine <=> 5,10-Methylenetetrahydromethanopterin. L-Serine + 5,6,7,8-Tetrahydromethanopterin <=> 5,10-Methylenetetrahydromethanopterin + Glycine + H2O (R09099, EC 2.1.2.1). Catalysed by glycine hydroxymethyltransferase: 113676007, 113686384.
UDP-N-acetyl-alpha-D-glucosamine <=> Chitin. UDP-N-acetyl-alpha-D-glucosamine + Chitin <=> UDP + Chitin (R02335, EC 2.4.1.16). Catalysed by chitin synthase: 113664544, 113664546, 113680748, 113680763.
Chitin <=> N-Acetyl-D-glucosamine. Chitin + H2O <=> N-Acetyl-D-glucosamine + Chitin (R01206, EC 3.2.1.14). Catalysed by chitinase: 113664697, 113666954, 113674405, 113685642.
N-Acetyl-D-glucosamine <=> N-Acetyl-D-mannosamine (R01207, EC 5.1.3.8). Catalysed by N-acylglucosamine 2-epimerase: 113665524.
Chitin <=> Chitobiose. Chitin + H2O <=> Chitobiose + Chitin (R02334, EC 3.2.1.14). Catalysed by chitinase: 113664697, 113666954, 113674405, 113685642.
Chitobiose <=> N-Acetyl-D-glucosamine. Chitobiose + H2O <=> 2 N-Acetyl-D-glucosamine (R00022, EC 3.2.1.52). Catalysed by hexosaminidase: 113666474, 113666476, 113669725, 113669726, 113669743, 113669747, 113669752, 113686510.
Uroporphyrinogen I <=> Coproporphyrinogen I. Uroporphyrinogen I <=> Coproporphyrinogen I + 4 CO2 (R04972, EC 4.1.1.37). Catalysed by uroporphyrinogen decarboxylase: 113676865.
Heme <=> Cytochrome c. Cytochrome c <=> Apocytochrome c + Heme (R02480, EC 4.4.1.17). Catalysed by cytochrome c heme-lyase: 113682948.
Heme <=> Heme O. Heme + H2O + trans,trans-Farnesyl diphosphate <=> Heme O + Diphosphate (R07411, EC 2.5.1.141). Catalysed by heme o synthase: 113683655.
Heme O <=> Heme A. Heme O + H2O + 2 Acceptor <=> Heme A + 2 Reduced acceptor (R07412, EC 1.17.99.9). Catalysed by heme a synthase: 113668069.
L-Proline <=> Hydroxyproline. L-Proline + 2-Oxoglutarate + Oxygen <=> Hydroxyproline + Succinate + CO2 (R01252, EC 1.14.11.2). Catalysed by prolyl 4-hydroxylase: 113664221, 113665427, 113667597, 113667709, 113676109, 113682523.
Hydroxyproline <=> L-1-Pyrroline-3-hydroxy-5-carboxylate. Hydroxyproline + NAD+ <=> L-1-Pyrroline-3-hydroxy-5-carboxylate + NADH + H+ (R03291, EC 1.5.1.2). Catalysed by pyrroline-5-carboxylate reductase: 113683835, 113687060.
Hydroxyproline <=> L-1-Pyrroline-3-hydroxy-5-carboxylate. Hydroxyproline + NADP+ <=> L-1-Pyrroline-3-hydroxy-5-carboxylate + NADPH + H+ (R03293, EC 1.5.1.2). Catalysed by pyrroline-5-carboxylate reductase: 113683835, 113687060.
Hydroxyproline <=> L-1-Pyrroline-3-hydroxy-5-carboxylate. Hydroxyproline + Quinone <=> L-1-Pyrroline-3-hydroxy-5-carboxylate + Hydroquinone (R03295, EC 1.5.5.3). Catalysed by hydroxyproline dehydrogenase: 113673699.
alpha-D-Ribose 1-phosphate <=> D-Ribose 5-phosphate (R01057, EC 5.4.2.2, 5.4.2.7). Catalysed by phosphoglucomutase: 113667853; phosphoglucomutase / phosphopentomutase: 113680399.
UMP <=> UTP. UTP + H2O <=> UMP + Diphosphate (R00662, EC 3.6.1.9). Catalysed by ectonucleotide pyrophosphatase/phosphodiesterase family member 1/3: 113665029.
UMP <=> Uridine. UMP + H2O <=> Uridine + Orthophosphate (R00963, EC 3.1.3.5). Catalysed by 5'-nucleotidase: 113674298, 113680260; 5'-nucleotidase: 113678881.
UMP <=> Uridine. UTP + Uridine <=> UDP + UMP (R00967). Catalysed by uridine kinase: 113684578, 113686692.
UMP <=> Uridine. GTP + Uridine <=> GDP + UMP (R00968, EC 2.7.1.48). Catalysed by uridine kinase: 113684578, 113686692.
UMP <=> Uridine. ITP + Uridine <=> IDP + UMP (R00970). Catalysed by uridine kinase: 113684578, 113686692.
UMP <=> Uridine. dGTP + Uridine <=> dGDP + UMP (R01880). Catalysed by uridine kinase: 113684578, 113686692.
UMP <=> Uridine. dTTP + Uridine <=> dTDP + UMP (R02097). Catalysed by uridine kinase: 113684578, 113686692.
UMP <=> Uridine. dCTP + Uridine <=> dCDP + UMP (R02327). Catalysed by uridine kinase: 113684578, 113686692.
UMP <=> Uridine. dUTP + Uridine <=> dUDP + UMP (R02332). Catalysed by uridine kinase: 113684578, 113686692.
Riboflavin <=> FMN. FMN + H2O <=> Riboflavin + Orthophosphate (R00548, EC 3.1.3.2). Catalysed by tartrate-resistant acid phosphatase type 5: 113679492, 113679504, 113684529; low molecular weight phosphotyrosine protein phosphatase: 113674873; lysosomal acid phosphatase: 113681467.
FAD <=> FMN. FAD + H2O <=> AMP + FMN (R00160, EC 3.6.1.9). Catalysed by ectonucleotide pyrophosphatase/phosphodiesterase family member 1/3: 113665029.
Thiamin diphosphate <=> Thiamin monophosphate. Thiamin diphosphate + H2O <=> Thiamin monophosphate + Orthophosphate (R00615, EC 3.6.1.15). Catalysed by nucleoside-triphosphatase: 113665339.
Thiamin diphosphate <=> Thiamin triphosphate. Thiamin triphosphate + H2O <=> Thiamin diphosphate + Orthophosphate (R00618, EC 3.6.1.28). Catalysed by thiamine-triphosphatase: 113665647.
Thiamin diphosphate <=> Thiamin triphosphate. Thiamin diphosphate + ADP <=> Thiamin triphosphate + AMP (R11319, EC 2.7.4.3). Catalysed by adenylate kinase: 113670578, 113671683, 113677160, 113679522.
1-Phosphatidyl-D-myo-inositol <=> Inositol 1-phosphate. 1-Phosphatidyl-D-myo-inositol + H2O <=> Inositol 1-phosphate + 1,2-Diacyl-sn-glycerol (R03332, EC 3.1.4.11). Catalysed by phosphatidylinositol phospholipase C, gamma-1: 113679030; phosphatidylinositol phospholipase C, delta: 113669269; phosphatidylinositol phospholipase C, beta: 113683474, 113686185; phosphatidylinositol phospholipase C, eta: 113667851, 113679904.
Inositol 1-phosphate <=> myo-Inositol. Inositol 1-phosphate + H2O <=> myo-Inositol + Orthophosphate (R01185, EC 3.1.3.25). Catalysed by myo-inositol-1(or 4)-monophosphatase: 113677435.
myo-Inositol <=> 2,4,6/3,5-Pentahydroxycyclohexanone. myo-Inositol + NAD+ <=> 2,4,6/3,5-Pentahydroxycyclohexanone + NADH + H+ (R01183, EC 1.1.1.18). Catalysed by myo-inositol 2-dehydrogenase / D-chiro-inositol 1-dehydrogenase: 113685498, 113685499.
myo-Inositol + CDP-diacylglycerol <=> 1-Phosphatidyl-D-myo-inositol. CDP-diacylglycerol + myo-Inositol <=> CMP + 1-Phosphatidyl-D-myo-inositol (R01802, EC 2.7.8.11). Catalysed by CDP-diacylglycerol--inositol 3-phosphatidyltransferase: 113665195, 113670636.
1-Phosphatidyl-D-myo-inositol <=> 1-Phosphatidyl-1D-myo-inositol 3-phosphate. ATP + 1-Phosphatidyl-D-myo-inositol <=> ADP + 1-Phosphatidyl-1D-myo-inositol 3-phosphate (R03362, EC 2.7.1.137, 2.7.1.154). Catalysed by phosphatidylinositol 3-kinase: 113683608; phosphatidylinositol-4-phosphate 3-kinase: 113682593.
1-Phosphatidyl-D-myo-inositol <=> 1-Phosphatidyl-1D-myo-inositol 3-phosphate. 1-Phosphatidyl-1D-myo-inositol 3-phosphate + H2O <=> 1-Phosphatidyl-D-myo-inositol + Orthophosphate (R03363, EC 3.1.3.67). Catalysed by phosphatidylinositol-3,4,5-trisphosphate 3-phosphatase and dual-specificity protein phosphatase PTEN: 113666418.
1-Phosphatidyl-D-myo-inositol <=> 1-Phosphatidyl-1D-myo-inositol 4-phosphate. 1-Phosphatidyl-1D-myo-inositol 4-phosphate + H2O <=> 1-Phosphatidyl-D-myo-inositol + Orthophosphate (R11680, EC 3.1.3.-). Catalysed by phosphatidylinositol 4-phosphatase: 113675614; phosphatidylinositol 4-phosphatase: 113680418.
1-Phosphatidyl-1D-myo-inositol 4-phosphate <=> 1-Phosphatidyl-D-myo-inositol 4,5-bisphosphate. 1-Phosphatidyl-D-myo-inositol 4,5-bisphosphate + H2O <=> 1-Phosphatidyl-1D-myo-inositol 4-phosphate + Orthophosphate (R04404, EC 3.1.3.36). Catalysed by inositol polyphosphate 5-phosphatase INPP5B/F: 113671865; inositol polyphosphate 5-phosphatase INPP5E: 113671666; synaptojanin: 113666079.
1-Phosphatidyl-1D-myo-inositol 4-phosphate <=> 1-Phosphatidyl-1D-myo-inositol 3,4-bisphosphate. ATP + 1-Phosphatidyl-1D-myo-inositol 4-phosphate <=> ADP + 1-Phosphatidyl-1D-myo-inositol 3,4-bisphosphate (R05795, EC 2.7.1.154). Catalysed by phosphatidylinositol-4-phosphate 3-kinase: 113682593.
1-Phosphatidyl-1D-myo-inositol 3,4-bisphosphate <=> 1-Phosphatidyl-1D-myo-inositol 3-phosphate. 1-Phosphatidyl-1D-myo-inositol 3,4-bisphosphate + H2O <=> 1-Phosphatidyl-1D-myo-inositol 3-phosphate + Orthophosphate (R07299, EC 3.1.3.66). Catalysed by inositol polyphosphate-4-phosphatase: 113686475.
(GlcN)1 (Ino-P)1 <=> 6-(alpha-D-glucosaminyl)-1D-myo-inositol. G00144 + H2O <=> 6-(alpha-D-glucosaminyl)-1D-myo-inositol + Phosphatidate (R06623, EC 3.1.4.50). Catalysed by glycosylphosphatidylinositol phospholipase D: 113678713.
(GlcN)1 (Ino(acyl)-P)1 (Man)3 (EtN)1 (P)1 <=> (GlcN)1 (Ino(acyl)-P)1 (Man)4 (EtN)1 (P)1. Dolichyl phosphate D-mannose + G00149 <=> Dolichyl phosphate + G00140 (R07129, EC 2.4.1.-). Catalysed by GPI mannosyltransferase 4: 113672818.
(GlcN)1 (Ino(acyl)-P)1 (Man)4 (EtN)1 (P)1 <=> (GlcN)1 (Ino(acyl)-P)1 (Man)4 (EtN)2 (P)2. Phosphatidylethanolamine + G00140 <=> 1,2-Diacyl-sn-glycerol + G00141 (R05923, EC 2.7.-.-). Catalysed by GPI ethanolamine phosphate transferase 2/3 subunit F: 113669324; GPI ethanolamine phosphate transferase 3 subunit O: 113667389.
(GlcN)1 (Ino(acyl)-P)1 (Man)4 (EtN)2 (P)2 <=> (GlcN)1 (Ino(acyl)-P)1 (Man)4 (EtN)3 (P)3. Phosphatidylethanolamine + G00141 <=> 1,2-Diacyl-sn-glycerol + G00151 (R05924, EC 2.7.-.-). Catalysed by GPI ethanolamine phosphate transferase 2/3 subunit F: 113669324; ethanolamine phosphate transferase 2 subunit G: 113676877.
2-Polyprenyl-6-methoxyphenol <=> 2-Polyprenyl-6-methoxy-1,4-benzoquinone. 2-Polyprenyl-6-methoxyphenol + Oxygen <=> 2-Polyprenyl-6-methoxy-1,4-benzoquinone + H2O (R08773, EC 1.14.13.-). Catalysed by 4-hydroxy-3-polyprenylbenzoate 5-hydroxylase / 2-methoxy-6-polyprenylphenol 4-hydroxylase: 113678605.
2-Polyprenyl-6-methoxy-1,4-benzoquinone <=> 2-Polyprenyl-3-methyl-6-methoxy-1,4-benzoquinone. 2-Polyprenyl-6-methoxy-1,4-benzoquinone + S-Adenosyl-L-methionine <=> 2-Polyprenyl-3-methyl-6-methoxy-1,4-benzoquinone + S-Adenosyl-L-homocysteine (R08774). Catalysed by 2-methoxy-6-polyprenyl-1,4-benzoquinol methylase: 113665161.
2-Polyprenyl-3-methyl-6-methoxy-1,4-benzoquinone <=> 2-Polyprenyl-3-methyl-5-hydroxy-6-methoxy-1,4-benzoquinone. 2-Polyprenyl-3-methyl-6-methoxy-1,4-benzoquinone + Reduced acceptor + Oxygen <=> 2-Polyprenyl-3-methyl-5-hydroxy-6-methoxy-1,4-benzoquinone + Acceptor + H2O (R08775, EC 1.14.13.-). Catalysed by 3-demethoxyubiquinol 3-hydroxylase: 113683870.
L-Homocysteine <=> L-Methionine. S-Methyl-L-methionine + L-Homocysteine <=> 2 L-Methionine (R11063, EC 2.1.1.10). Catalysed by homocysteine S-methyltransferase: 113668767, 113686958.
UDP-glucose <=> D-Glucose 1-phosphate. UDP-glucose + H2O <=> UMP + D-Glucose 1-phosphate (R00287, EC 3.6.1.9). Catalysed by ectonucleotide pyrophosphatase/phosphodiesterase family member 1/3: 113665029.
Sucrose <=> D-Glucose + D-Fructose. Sucrose + H2O <=> D-Fructose + D-Glucose (R00801, EC 3.2.1.20). Catalysed by maltase-glucoamylase: 113670736; lysosomal alpha-glucosidase: 113670787.
alpha,alpha-Trehalose <=> D-Glucose. alpha,alpha-Trehalose + H2O <=> 2 D-Glucose (R00010, EC 3.2.1.28). Catalysed by alpha,alpha-trehalase: 113669321.
Cellulose <=> Cellodextrin. Cellulose + H2O <=> Cellulose + Cellodextrin (R11307, EC 3.2.1.4). Catalysed by endoglucanase: 113665859, 113673928.
Cellodextrin <=> Cellobiose (R11308, EC 3.2.1.4). Catalysed by endoglucanase: 113665859, 113673928.
UDP-glucuronate <=> D-Glucuronate. UDP-glucuronate + H2O <=> UDP + D-Glucuronate (R08615, EC 2.4.1.17). Catalysed by glucuronosyltransferase: 113666766, 113670667, 113671419, 113672610, 113675379, 113676365, 113679949, 113680799.
D-Glucuronolactone <=> D-Glucarate. D-Glucuronolactone + NAD+ + 2 H2O <=> D-Glucarate + NADH + H+ (R02957, EC 1.2.1.3). Catalysed by aldehyde dehydrogenase (NAD+): 113665085, 113677271, 113684511; aldehyde dehydrogenase family 9 member A1: 113684365; aldehyde dehydrogenase family 7 member A1: 113675597.
(GlcNAc)3 (Man)3 (Asn)1 <=> (GlcNAc)3 (LFuc)1 (Man)3 (Asn)1. GDP-L-fucose + G00014 <=> GDP + G10770 (R09319, EC 2.4.1.68). Catalysed by glycoprotein 6-alpha-L-fucosyltransferase: 113664178.
(Gal)1 (GlcNAc)3 (LFuc)1 (Man)3 (Asn)1 <=> (Gal)1 (GlcNAc)2 (LFuc)1 (Man)3 (Asn)1. G13057 + H2O <=> N-Acetyl-D-glucosamine + G13058 (R09323, EC 3.2.1.52). Catalysed by hexosaminidase: 113667637, 113667742.
(GlcNAc)3 (LFuc)1 (Man)3 (Asn)1 <=> (GlcNAc)3 (LFuc)2 (Man)3. GDP-L-fucose + G10770 <=> GDP + G05477 (R11318, EC 2.4.1.214). Catalysed by glycoprotein 3-alpha-L-fucosyltransferase: 113665367, 113676257, 113676359.
(GlcNAc)4 (Man)3 (Asn)1 <=> (GlcNAc)4 (Man)3 (Xyl)1 (Asn)1. UDP-D-xylose + G00015 <=> UDP + G00179 (R06016, EC 2.4.2.38). Catalysed by glycoprotein 2-beta-D-xylosyltransferase: 113666318, 113666319.
(GlcNAc)4 (Man)3 (Xyl)1 (Asn)1 <=> (GlcNAc)4 (LFuc)1 (Man)3 (Xyl)1 (Asn)1. GDP-L-fucose + G00179 <=> GDP + G13056 (R09318, EC 2.4.1.214). Catalysed by glycoprotein 3-alpha-L-fucosyltransferase: 113665367, 113676257, 113676359.
Indole-3-acetaldehyde <=> Indole-3-acetate. Indole-3-acetaldehyde + NAD+ + H2O <=> Indole-3-acetate + NADH + H+ (R02678, EC 1.2.1.3). Catalysed by aldehyde dehydrogenase (NAD+): 113665085, 113677271, 113684511; aldehyde dehydrogenase family 9 member A1: 113684365; aldehyde dehydrogenase family 7 member A1: 113675597.
(Indol-3-yl)acetamide <=> Indole-3-acetate. (Indol-3-yl)acetamide + H2O <=> Indole-3-acetate + Ammonia (R03096, EC 3.5.1.4). Catalysed by amidase: 113679432, 113679439, 113683160, 113683162.
L-Formylkynurenine <=> Formylanthranilate. L-Formylkynurenine + H2O <=> Formylanthranilate + L-Alanine (R03936, EC 3.7.1.3). Catalysed by kynureninase: 113667932.
Formylanthranilate <=> Anthranilate. Formylanthranilate + H2O <=> Formate + Anthranilate (R00988, EC 3.5.1.9). Catalysed by arylformamidase: 113670920.
Anthranilate <=> L-Kynurenine. L-Kynurenine + H2O <=> Anthranilate + L-Alanine (R00987, EC 3.7.1.3). Catalysed by kynureninase: 113667932.
L-Kynurenine <=> 4-(2-Aminophenyl)-2,4-dioxobutanoate. L-Kynurenine + 2-Oxoglutarate <=> 4-(2-Aminophenyl)-2,4-dioxobutanoate + L-Glutamate (R01956, EC 2.6.1.7). Catalysed by kynurenine---oxoglutarate transaminase / cysteine-S-conjugate beta-lyase / glutamine---phenylpyruvate transaminase: 113686698.
3-Hydroxyanthranilate <=> Cinnavalininate. 2 3-Hydroxyanthranilate + 4 Oxygen <=> Cinnavalininate + 2 Superoxide + 2 Hydrogen peroxide + 2 H+ (R02670, EC 1.11.1.6). Catalysed by catalase: 113674752, 113674839.
Nicotinate D-ribonucleotide <=> Nicotinate. Nicotinate D-ribonucleotide + Diphosphate + ADP + Orthophosphate <=> Nicotinate + 5-Phospho-alpha-D-ribose 1-diphosphate + ATP + H2O + H+ (R01724, EC 6.3.4.21). Catalysed by nicotinate phosphoribosyltransferase: 113674341.
Nicotinate D-ribonucleotide <=> Deamino-NAD+. Deamino-NAD+ + H2O <=> AMP + Nicotinate D-ribonucleotide (R03004, EC 3.6.1.9). Catalysed by ectonucleotide pyrophosphatase/phosphodiesterase family member 1/3: 113665029.
Nicotinate D-ribonucleotide <=> Nicotinate D-ribonucleoside. Nicotinate D-ribonucleotide + H2O <=> Nicotinate D-ribonucleoside + Orthophosphate (R03346, EC 3.1.3.5). Catalysed by 5'-nucleotidase: 113674298, 113680260; 5'-nucleotidase: 113678881.
Nicotinate D-ribonucleoside <=> Nicotinate. Nicotinate D-ribonucleoside + Orthophosphate <=> Nicotinate + alpha-D-Ribose 1-phosphate + H+ (R02295, EC 2.4.2.1). Catalysed by purine-nucleoside phosphorylase: 113667076.

This pathway is Metabolic pathways - Pocillopora damicornis (lace coral).
KEGG pathway pdam01100
